A KEGG organism pathway
Organism: Escherichia coli APEC O1 (APEC) (Prokaryotes > Bacteria > Enterobacteria > Escherichia)
The steps and any description are KEGG's general ones. This genome's genes are matched to them by orthology.

[Reaction sequence 1]
(1) Pyruvate + Thiamin diphosphate => 2-(alpha-Hydroxyethyl)thiamine diphosphate. Pyruvate + Thiamin diphosphate <=> 2-(alpha-Hydroxyethyl)thiamine diphosphate + CO2 (R00014, EC 1.2.4.1). Catalysed by pyruvate dehydrogenase E1 component: aceE (APECO1_1871).
(2) 2-(alpha-Hydroxyethyl)thiamine diphosphate + Enzyme N6-(lipoyl)lysine <=> [Dihydrolipoyllysine-residue acetyltransferase] S-acetyldihydrolipoyllysine + Thiamin diphosphate (R03270, EC 1.2.4.1). Catalysed by pyruvate dehydrogenase E1 component: aceE.
(3) [Dihydrolipoyllysine-residue acetyltransferase] S-acetyldihydrolipoyllysine => Acetyl-CoA + Enzyme N6-(dihydrolipoyl)lysine. Acetyl-CoA + Enzyme N6-(dihydrolipoyl)lysine <=> CoA + [Dihydrolipoyllysine-residue acetyltransferase] S-acetyldihydrolipoyllysine (R02569, EC 2.3.1.12). Catalysed by pyruvate dehydrogenase E2 component (dihydrolipoyllysine-residue acetyltransferase): aceF (APECO1_1870).
* Alternative to steps 1-3: Pyruvate => Acetyl-CoA. Pyruvate + CoA + NAD+ <=> Acetyl-CoA + CO2 + NADH + H+ (R00209, EC 1.2.1.104). Catalysed by pyruvate dehydrogenase E1 component: aceE; dihydrolipoyl dehydrogenase: lpd (APECO1_1869), APECO1_2408; pyruvate dehydrogenase E2 component (dihydrolipoyllysine-residue acetyltransferase): aceF. Alternatively: 2 Reduced ferredoxin + Acetyl-CoA + CO2 + 2 H+ <=> 2 Oxidized ferredoxin + Pyruvate + CoA (R01196, EC 1.2.7.1). Catalysed by pyruvate-ferredoxin/flavodoxin oxidoreductase: ydbK (APECO1_551). Alternatively: Pyruvate + CoA + Oxidized flavodoxin <=> Acetyl-CoA + CO2 + Reduced flavodoxin (R10866, EC 1.2.8.1). Catalysed by pyruvate-ferredoxin/flavodoxin oxidoreductase: ydbK.
(4) Enzyme N6-(dihydrolipoyl)lysine <=> Enzyme N6-(lipoyl)lysine. Enzyme N6-(dihydrolipoyl)lysine + NAD+ <=> Enzyme N6-(lipoyl)lysine + NADH + H+ (R07618, EC 1.8.1.4). Catalysed by dihydrolipoyl dehydrogenase: lpd, APECO1_2408.

[Reaction sequence 2]
(1) Octanoyl-[acp] => [Lipoyl-carrier protein E2]-N6-octanoyl-L-lysine. Octanoyl-[acp] + Lipoyl-carrier protein E2 <=> [Lipoyl-carrier protein E2]-N6-octanoyl-L-lysine + Acyl-carrier protein (R12427, EC 2.3.1.181). Catalysed by lipoyl(octanoyl) transferase: lipB (APECO1_1425).
(2) [Lipoyl-carrier protein E2]-N6-octanoyl-L-lysine => Enzyme N6-(dihydrolipoyl)lysine. [Lipoyl-carrier protein E2]-N6-octanoyl-L-lysine + [Fe-S] cluster scaffold protein carrying a [4Fe-4S]2+ cluster + 2 S-Adenosyl-L-methionine + 2 Reduced [2Fe-2S] ferredoxin + 8 H+ <=> Enzyme N6-(dihydrolipoyl)lysine + [Fe-S] cluster scaffold protein + 2 Hydrogen sulfide + 4 Fe2+ + 2 L-Methionine + 2 5'-Deoxyadenosine + 2 Oxidized [2Fe-2S] ferredoxin (R12423, EC 2.8.1.8). Catalysed by lipoyl synthase: lipA (APECO1_1427).
(3) From the substrate of step 1: Octanoyl-[acp] => [Glycine cleavage system H]-N6-octanoyl-L-lysine. Octanoyl-[acp] + Glycine cleavage system H <=> [Glycine cleavage system H]-N6-octanoyl-L-lysine + Acyl-carrier protein (R12428, EC 2.3.1.181). Catalysed by lipoyl(octanoyl) transferase: lipB.
(4) [Glycine cleavage system H]-N6-octanoyl-L-lysine => Dihydrolipoylprotein. [Glycine cleavage system H]-N6-octanoyl-L-lysine + [Fe-S] cluster scaffold protein carrying a [4Fe-4S]2+ cluster + 2 S-Adenosyl-L-methionine + 2 Reduced [2Fe-2S] ferredoxin + 8 H+ <=> Dihydrolipoylprotein + [Fe-S] cluster scaffold protein + 2 Hydrogen sulfide + 4 Fe2+ + 2 L-Methionine + 2 5'-Deoxyadenosine + 2 Oxidized [2Fe-2S] ferredoxin (R12424, EC 2.8.1.8). Catalysed by lipoyl synthase: lipA.

[Reaction sequence 3]
(1) Glycine + Lipoylprotein <=> [Protein]-S8-aminomethyldihydrolipoyllysine + CO2 (R03425, EC 1.4.4.2). Catalysed by glycine cleavage system P protein (glycine dehydrogenase): gcvP (APECO1_3625).
(2) [Protein]-S8-aminomethyldihydrolipoyllysine + Tetrahydrofolate <=> Dihydrolipoylprotein + 5,10-Methylenetetrahydrofolate + Ammonia (R04125, EC 2.1.2.10). Catalysed by glycine cleavage system T protein (aminomethyltransferase): gcvT (APECO1_3623).
(3) Dihydrolipoylprotein <=> Lipoylprotein. Dihydrolipoylprotein + NAD+ <=> Lipoylprotein + NADH + H+ (R03815, EC 1.8.1.4). Catalysed by dihydrolipoyl dehydrogenase: lpd, APECO1_2408.
(4) From the substrate of step 2: Glycine + Tetrahydrofolate => Ammonia + 5,10-Methylenetetrahydrofolate. Glycine + Tetrahydrofolate + NAD+ <=> 5,10-Methylenetetrahydrofolate + Ammonia + CO2 + NADH + H+ (R01221, EC 1.4.1.27). Catalysed by glycine cleavage system P protein (glycine dehydrogenase): gcvP; dihydrolipoyl dehydrogenase: lpd, APECO1_2408; glycine cleavage system T protein (aminomethyltransferase): gcvT; glycine cleavage system H protein: gcvH (APECO1_3624).

[Further reactions]
* 2-Oxoglutarate + Thiamin diphosphate => 3-Carboxy-1-hydroxypropyl-ThPP. 2-Oxoglutarate + Thiamin diphosphate <=> 3-Carboxy-1-hydroxypropyl-ThPP + CO2 (R00621, EC 1.2.4.2). Catalysed by 2-oxoglutarate dehydrogenase E1 component: sucA (APECO1_1353), APECO1_2410.
* 3-Carboxy-1-hydroxypropyl-ThPP + Enzyme N6-(lipoyl)lysine <=> [Dihydrolipoyllysine-residue succinyltransferase] S-succinyldihydrolipoyllysine + Thiamin diphosphate (R03316, EC 1.2.4.2). Catalysed by 2-oxoglutarate dehydrogenase E1 component: sucA, APECO1_2410.
* [Dihydrolipoyllysine-residue succinyltransferase] S-glutaryldihydrolipoyllysine => Enzyme N6-(dihydrolipoyl)lysine + Glutaryl-CoA. Glutaryl-CoA + Enzyme N6-(dihydrolipoyl)lysine <=> CoA + [Dihydrolipoyllysine-residue succinyltransferase] S-glutaryldihydrolipoyllysine (R02571, EC 2.3.1.61). Catalysed by 2-oxoglutarate dehydrogenase E2 component (dihydrolipoamide succinyltransferase): sucB (APECO1_1352), APECO1_2409.
* [Dihydrolipoyllysine-residue succinyltransferase] S-succinyldihydrolipoyllysine => Succinyl-CoA + Enzyme N6-(dihydrolipoyl)lysine. Succinyl-CoA + Enzyme N6-(dihydrolipoyl)lysine <=> CoA + [Dihydrolipoyllysine-residue succinyltransferase] S-succinyldihydrolipoyllysine (R02570, EC 2.3.1.61). Catalysed by 2-oxoglutarate dehydrogenase E2 component (dihydrolipoamide succinyltransferase): sucB, APECO1_2409.
* (R)-Lipoate => Lipoyl-AMP. ATP + (R)-Lipoate <=> Diphosphate + Lipoyl-AMP (R07770, EC 6.3.1.20). Catalysed by lipoate---protein ligase: lplA (APECO1_1995).
* Octanoic acid => [Lipoyl-carrier protein E2]-N6-octanoyl-L-lysine. ATP + Octanoic acid + Lipoyl-carrier protein E2 <=> [Lipoyl-carrier protein E2]-N6-octanoyl-L-lysine + AMP + Diphosphate (R12429, EC 6.3.1.20). Catalysed by lipoate---protein ligase: lplA.
* (R)-Lipoate => Lipoylprotein. ATP + (R)-Lipoate + Glycine cleavage system H <=> Lipoylprotein + AMP + Diphosphate (R12433, EC 6.3.1.20). Catalysed by lipoate---protein ligase: lplA.
* Dihydrolipoate => Dihydrolipoyl-AMP. ATP + Dihydrolipoate <=> Dihydrolipoyl-AMP + Diphosphate (R12434). Catalysed by lipoate---protein ligase: lplA.
* (R)-Lipoate => Enzyme N6-(lipoyl)lysine. ATP + (R)-Lipoate + Lipoyl-carrier protein E2 <=> Enzyme N6-(lipoyl)lysine + AMP + Diphosphate (R12449, EC 6.3.1.20). Catalysed by lipoate---protein ligase: lplA.

This pathway is Lipoic acid metabolism - Escherichia coli APEC O1 (APEC).
KEGG pathway ecv00785
Class: Metabolism > Metabolism of cofactors and vitamins

[Modules complete in this genome]
* Glycine cleavage system (M00621)
* Pyruvate oxidation, pyruvate => acetyl-CoA (M00307)
* Lipoic acid biosynthesis, plants and bacteria, octanoyl-ACP => dihydrolipoyl-E2/H (M00881)
